Path2Models BMID000000141438: Glycerophospholipid metabolism
Organism: Rickettsia heilongjiangensis (strain ATCC VR-1524 / 054)
12 reactions and 16 genes.
The model assigns no subsystems; reactions are grouped by the KEGG pathway of their KEGG reaction, so a group may be only a fragment of its pathway. Arrows are two-way because the pipeline did not curate directions.

reaction | equation | compartment | EC | gene rule | PMID
MNXR58187_i: CDP-diacylglycerol:L-serine 3-phosphatidyltransferase | H(+) + CMP + 3-sn-phosphatidyl-L-serine <-> a CDP-diacylglycerol + L-serine | intracellular | 2.7.8.8 | Rh054_01860 or MetaCyc_GI4V_343_MONOMER | -
MNXR5890_i: CTP:phosphatidate cytidyltransferase | H(+) + diphosphate(3-) + a CDP-diacylglycerol <-> H(+) + a 1,2-diacylglycerol-3-phosphate + CTP(3-) | intracellular | 2.7.7.41 | Rh054_03325 or MetaCyc_GI4V_609_MONOMER | -
MNXR7806_i: acyl-CoA:1-acyl-sn-glycerol-3-phosphate 2-O-acyltransferase | a 1,2-diacylglycerol-3-phosphate + CoA <-> 1-acyl-sn-glycerol 3-phosphate + acyl-CoA | intracellular | 2.3.1.51 | Rh054_04185 or MetaCyc_GI4V_754_MONOMER | -
MNXR6027_i: acyl-CoA:sn-glycerol-3-phosphate 1-O-acyltransferase | CoA + 1-acyl-sn-glycerol 3-phosphate <-> acyl-CoA + sn-glycerol 3-phosphate(2-) | intracellular | 2.3.1.15 | - | -
MNXR2438_i: sn-Glycerol-3-phosphate:NAD+ 2-oxidoreductase | H(+) + NADH(2-) + glycerone phosphate <-> sn-glycerol 3-phosphate(2-) + NAD(+) | intracellular | 1.1.1.261, 1.1.1.8, 1.1.1.94 | Rh054_03460 | -
MNXR2439_i: sn-Glycerol-3-phosphate:NADP+ 2-oxidoreductase | H(+) + NADPH + glycerone phosphate <-> NADP(+) + sn-glycerol 3-phosphate(2-) | intracellular | 1.1.1.261, 1.1.1.94 | Rh054_03460 or MetaCyc_GI4V_633_MONOMER | -
MNXR56093_i: Phosphatidylglycerophosphate phosphohydrolase | H2O + 3-(3-sn-phosphatidyl)-sn-glycerol 1-phosphate <-> sn-glycerol 3-phosphate(2-) + phosphate | intracellular | 3.1.3.27 | Rh054_06360 or MetaCyc_GI4V_1136_MONOMER | -
MNXR1099_i: CDP-diacylglycerol:sn-glycerol-3-phosphate 3-phosphatidyltransferase | H(+) + CMP + 3-(3-sn-phosphatidyl)-sn-glycerol 1-phosphate <-> a CDP-diacylglycerol + sn-glycerol 3-phosphate(2-) | intracellular | 2.7.8.5 | Rh054_00460 or MetaCyc_GI4V_83_MONOMER | -
MNXR2434_i: CTP:sn-glycerol-3-phosphate cytidylyltransferase | H(+) + diphosphate(3-) + CDP-glycerol(2-) <-> H(+) + CTP(3-) + sn-glycerol 3-phosphate(2-) | intracellular | 2.7.7.39 | MetaCyc_GI4V_578_MONOMER | -
MNXR57369_i: L-1-phosphatidylethanolamine:L-serine phosphatidyltransferase | ethanolamine + 3-sn-phosphatidyl-L-serine <-> sn-glycero-3-phosphoethanolamine zwitterion + L-serine | intracellular | 2.7.8.29 | Rh054_01855 | -
MNXR56304_i: Phsophatidyl-L-serine carboxy-lyase | H(+) + 3-sn-phosphatidyl-L-serine <-> CO(2) + sn-glycero-3-phosphoethanolamine zwitterion | intracellular | 4.1.1.65 | Rh054_01855 or MetaCyc_GI4V_342_MONOMER | -
MNXR59726_i: 2-Acyl-sn-glycero-3-phosphoethanolamine O-acyltransferase | 2-acyl-sn-glycero-3-phosphoethanolamine + acyl-[acyl-carrier protein] <-> sn-glycero-3-phosphoethanolamine zwitterion + holo-[acyl-carrier protein] | intracellular | 2.3.1.40 | Rh054_05275 | -